blankName (saracardoso/Metabolic_Models): Chondroitin sulfate degradation
Organism: Homo sapiens
44 reactions and 17 genes.

reaction | equation | compartment | EC | gene rule | PMID
MAR07501 | chondroitin sulfate A (GalNAc4S-GlcA) proteoglycan + H2O → [protein]-L-serine + chondroitin sulfate A (GalNAc4S-GlcA), free chain | lysosome | - | - | -
MAR07502 | chondroitin sulfate A (GalNAc4S-GlcA), free chain + H2O → chondroitin sulfate A (GalNAc4S-GlcA), degradation product 1 + H+ + sulfate | lysosome | 3.1.6.12 | ARSB | -
MAR07504 | chondroitin sulfate A (GalNAc4S-GlcA), degradation product 1 + H2O → chondroitin sulfate A (GalNAc4S-GlcA), degradation product 2 + N-acetylgalactosamine | lysosome | 3.2.1.52 | HEXB or HEXD or HEXA | -
MAR07505 | chondroitin sulfate A (GalNAc4S-GlcA), degradation product 2 + H2O → chondroitin sulfate A (GalNAc4S-GlcA), degradation product 3 + glucuronate | lysosome | 3.2.1.31 | KL or GUSB | -
MAR07506 | chondroitin sulfate A (GalNAc4S-GlcA), degradation product 3 + H2O → chondroitin sulfate A (GalNAc4S-GlcA), degradation product 4 + H+ + sulfate | lysosome | 3.1.6.12 | ARSB | -
MAR07507 | chondroitin sulfate A (GalNAc4S-GlcA), degradation product 4 + H2O → chondroitin sulfate A (GalNAc4S-GlcA), degradation product 5 + N-acetylgalactosamine | lysosome | 3.2.1.35, 3.2.1.52 | HEXB or HYAL2 or HYAL4 or SPAM1 or HYAL1 or HEXD or HYAL3 or HEXA | -
MAR07508 | chondroitin sulfate A (GalNAc4S-GlcA), degradation product 5 + 4 H2O → D-xylose + 2 galactose + glucuronate + H+ + sulfate | lysosome | - | - | -
MAR07503 | chondroitin sulfate A (GalNAc4S-GlcA), free chain + 2 H2O → chondroitin sulfate A (GalNAc4S-GlcA), degradation product 2 + H+ + N-acetylgalactosamine + sulfate | lysosome | 3.2.1.35, 3.2.1.52 | HEXB or HYAL2 or HYAL4 or SPAM1 or HYAL1 or HEXD or HYAL3 or HEXA | - Closed in the default model.
MAR07513 | chondroitin sulfate B - dermatan sulfate (IdoA2S-GalNAc4S) proteoglycan + H2O → [protein]-L-serine + chondroitin sulfate B - dermatan sulfate (IdoA2S-GalNAc4S), free chain | lysosome | - | - | -
MAR07514 | chondroitin sulfate B - dermatan sulfate (IdoA2S-GalNAc4S), free chain + H2O → chondroitin sulfate B - dermatan sulfate (IdoA2S-GalNAc4S), degradation product 1 + H+ + sulfate | lysosome | 3.1.6.12 | ARSB | -
MAR07516 | chondroitin sulfate B - dermatan sulfate (IdoA2S-GalNAc4S), degradation product 1 + H2O → chondroitin sulfate B - dermatan sulfate (IdoA2S-GalNAc4S), degradation product 2 + N-acetylgalactosamine | lysosome | 3.2.1.52 | HEXB or HEXD or HEXA | -
MAR07517 | chondroitin sulfate B - dermatan sulfate (IdoA2S-GalNAc4S), degradation product 2 + H2O → chondroitin sulfate B - dermatan sulfate (IdoA2S-GalNAc4S), degradation product 3 + H+ + sulfate | lysosome | 3.1.6.13 | IDS | -
MAR07518 | chondroitin sulfate B - dermatan sulfate (IdoA2S-GalNAc4S), degradation product 3 + H2O → chondroitin sulfate A (GalNAc4S-GlcA), degradation product 3 + L-iduronic acid | lysosome | 3.2.1.76 | IDUA | -
MAR07515 | chondroitin sulfate B - dermatan sulfate (IdoA2S-GalNAc4S), free chain + 2 H2O → chondroitin sulfate B - dermatan sulfate (IdoA2S-GalNAc4S), degradation product 2 + H+ + N-acetylgalactosamine + sulfate | lysosome | 3.2.1.35, 3.2.1.52 | HEXB or HYAL2 or HYAL4 or SPAM1 or HYAL1 or HEXD or HYAL3 or HEXA | - Closed in the default model.
MAR07525 | chondroitin sulfate C (GalNAc6S-GlcA) proteoglycan + H2O → [protein]-L-serine + chondroitin sulfate C (GalNAc6S-GlcA), free chain | lysosome | - | - | -
MAR07526 | chondroitin sulfate C (GalNAc6S-GlcA), free chain + H2O → chondroitin sulfate C (GalNAc6S-GlcA), degradation product 1 + H+ + sulfate | lysosome | 3.1.6.4, 3.2.1.18, 3.2.1.23, 3.4.16.5 | CTSA and GALNS and GLB1 and NEU1 | -
MAR07528 | chondroitin sulfate C (GalNAc6S-GlcA), degradation product 1 + H2O → chondroitin sulfate C (GalNAc6S-GlcA), degradation product 2 + N-acetylgalactosamine | lysosome | 3.2.1.52 | HEXB or HEXD or HEXA | -
MAR07529 | chondroitin sulfate C (GalNAc6S-GlcA), degradation product 2 + H2O → chondroitin sulfate C (GalNAc6S-GlcA), degradation product 3 + glucuronate | lysosome | 3.2.1.31 | KL or GUSB | -
MAR07530 | chondroitin sulfate C (GalNAc6S-GlcA), degradation product 3 + H2O → chondroitin sulfate C (GalNAc6S-GlcA), degradation product 4 + H+ + sulfate | lysosome | 3.1.6.4, 3.2.1.18, 3.2.1.23, 3.4.16.5 | CTSA and GALNS and GLB1 and NEU1 | -
MAR07532 | chondroitin sulfate C (GalNAc6S-GlcA), degradation product 4 + H2O → chondroitin sulfate C (GalNAc6S-GlcA), degradation product 5 + N-acetylgalactosamine | lysosome | 3.2.1.52 | HEXB or HEXD or HEXA | -
MAR07533 | chondroitin sulfate C (GalNAc6S-GlcA), degradation product 5 + 4 H2O → D-xylose + 2 galactose + glucuronate + H+ + sulfate | lysosome | - | - | -
MAR07531 | chondroitin sulfate C (GalNAc6S-GlcA), degradation product 3 + 2 H2O → chondroitin sulfate C (GalNAc6S-GlcA), degradation product 5 + H+ + N-acetylgalactosamine + sulfate | lysosome | 3.2.1.52 | HEXB or HEXD or HEXA | -
MAR07527 | chondroitin sulfate C (GalNAc6S-GlcA), free chain + 2 H2O → chondroitin sulfate C (GalNAc6S-GlcA), degradation product 2 + H+ + N-acetylgalactosamine + sulfate | lysosome | 3.2.1.52 | HEXB or HEXD or HEXA | -
MAR07541 | chondroitin sulfate D (GlcNAc6S-GlcA2S) proteoglycan + H2O → [protein]-L-serine + chondroitin sulfate D (GlcNAc6S-GlcA2S), free chain | lysosome | - | - | -
MAR07542 | chondroitin sulfate D (GlcNAc6S-GlcA2S), free chain + H2O → chondroitin sulfate D (GlcNAc6S-GlcA2S), degradation product 1 + H+ + sulfate | lysosome | 3.1.6.4, 3.2.1.18, 3.2.1.23, 3.4.16.5 | CTSA and GALNS and GLB1 and NEU1 | -
MAR07544 | chondroitin sulfate D (GlcNAc6S-GlcA2S), degradation product 1 + H2O → chondroitin sulfate D (GlcNAc6S-GlcA2S), degradation product 2 + N-acetylgalactosamine | lysosome | 3.2.1.52 | HEXB or HEXD or HEXA | -
MAR07545 | chondroitin sulfate D (GlcNAc6S-GlcA2S), degradation product 2 + H2O → chondroitin sulfate D (GlcNAc6S-GlcA2S), degradation product 3 + H+ + sulfate | lysosome | - | - | -
MAR07546 | chondroitin sulfate D (GlcNAc6S-GlcA2S), degradation product 3 + H2O → chondroitin sulfate D (GlcNAc6S-GlcA2S), degradation product 4 + glucuronate | lysosome | 3.2.1.31 | KL or GUSB | -
MAR07547 | chondroitin sulfate D (GlcNAc6S-GlcA2S), degradation product 4 + H2O → chondroitin sulfate D (GlcNAc6S-GlcA2S), degradation product 5 + H+ + sulfate | lysosome | 3.1.6.4, 3.2.1.18, 3.2.1.23, 3.4.16.5 | CTSA and GALNS and GLB1 and NEU1 | -
MAR07549 | chondroitin sulfate D (GlcNAc6S-GlcA2S), degradation product 5 + H2O → chondroitin sulfate D (GlcNAc6S-GlcA2S), degradation product 6 + N-acetylgalactosamine | lysosome | 3.2.1.52 | HEXB or HEXD or HEXA | -
MAR07550 | chondroitin sulfate D (GlcNAc6S-GlcA2S), degradation product 6 + H2O → chondroitin sulfate C (GalNAc6S-GlcA), degradation product 5 + H+ + sulfate | lysosome | - | - | -
MAR07548 | chondroitin sulfate D (GlcNAc6S-GlcA2S), degradation product 4 + 2 H2O → chondroitin sulfate D (GlcNAc6S-GlcA2S), degradation product 6 + H+ + N-acetylgalactosamine + sulfate | lysosome | 3.2.1.52 | HEXB or HEXD or HEXA | -
MAR07543 | chondroitin sulfate D (GlcNAc6S-GlcA2S), free chain + 2 H2O → chondroitin sulfate D (GlcNAc6S-GlcA2S), degradation product 2 + H+ + N-acetylgalactosamine + sulfate | lysosome | 3.2.1.52 | HEXB or HEXD or HEXA | -
MAR07557 | chondroitin sulfate E (GalNAc4,6diS-GlcA) proteoglycan + H2O → [protein]-L-serine + chondroitin sulfate E (GalNAc4,6diS-GlcA), free chain | lysosome | - | - | -
MAR07558 | chondroitin sulfate E (GalNAc4,6diS-GlcA), free chain + H2O → chondroitin sulfate E (GalNAc4,6diS-GlcA), degradation product 1 + H+ + sulfate | lysosome | 3.1.6.12 | ARSB | -
MAR07560 | chondroitin sulfate E (GalNAc4,6diS-GlcA), degradation product 1 + H2O → chondroitin sulfate E (GalNAc4,6diS-GlcA), degradation product 2 + H+ + sulfate | lysosome | 3.1.6.4, 3.2.1.18, 3.2.1.23, 3.4.16.5 | CTSA and GALNS and GLB1 and NEU1 | -
MAR07561 | chondroitin sulfate E (GalNAc4,6diS-GlcA), degradation product 2 + H2O → chondroitin sulfate E (GalNAc4,6diS-GlcA), degradation product 3 + N-acetylgalactosamine | lysosome | 3.2.1.52 | HEXB or HEXD or HEXA | -
MAR07562 | chondroitin sulfate E (GalNAc4,6diS-GlcA), degradation product 3 + H2O → chondroitin sulfate E (GalNAc4,6diS-GlcA), degradation product 4 + glucuronate | lysosome | 3.2.1.31 | KL or GUSB | -
MAR07563 | chondroitin sulfate E (GalNAc4,6diS-GlcA), degradation product 4 + 3 H2O → chondroitin sulfate E (GalNAc4,6diS-GlcA), degradation product 7 + 2 H+ + N-acetylgalactosamine + 2 sulfate | lysosome | 3.2.1.52 | HEXB or HEXD or HEXA | -
MAR07567 | chondroitin sulfate E (GalNAc4,6diS-GlcA), degradation product 7 + 5 H2O → D-xylose + 2 galactose + glucuronate + 2 H+ + 2 sulfate | lysosome | - | - | -
MAR07564 | chondroitin sulfate E (GalNAc4,6diS-GlcA), degradation product 4 + H2O → chondroitin sulfate E (GalNAc4,6diS-GlcA), degradation product 5 + H+ + sulfate | lysosome | 3.1.6.12 | ARSB | -
MAR07565 | chondroitin sulfate E (GalNAc4,6diS-GlcA), degradation product 5 + H2O → chondroitin sulfate E (GalNAc4,6diS-GlcA), degradation product 6 + H+ + sulfate | lysosome | 3.4.16.5, 3.2.1.35, 3.1.6.4, 3.2.1.23 | CTSA or HYAL2 or HYAL4 or SPAM1 or HYAL1 or GALNS or GLB1 or HYAL3 | -
MAR07566 | chondroitin sulfate E (GalNAc4,6diS-GlcA), degradation product 6 + H2O → chondroitin sulfate E (GalNAc4,6diS-GlcA), degradation product 7 + N-acetylgalactosamine | lysosome | 3.2.1.52 | HEXB or HEXD or HEXA | -
MAR07559 | chondroitin sulfate E (GalNAc4,6diS-GlcA), free chain + 3 H2O → chondroitin sulfate E (GalNAc4,6diS-GlcA), degradation product 3 + 2 H+ + N-acetylgalactosamine + 2 sulfate | lysosome | 3.2.1.35, 3.2.1.52 | HEXB or HYAL2 or HYAL4 or SPAM1 or HYAL1 or HEXD or HYAL3 or HEXA | - Closed in the default model.

Genes: ARSB, HEXB, HYAL2, HYAL4, SPAM1, HYAL1, HEXD, HYAL3, HEXA, KL, GUSB, IDS, IDUA, CTSA, GALNS, GLB1, NEU1